Pathway: Amino sugar and nucleotide sugar metabolism - Acidithiobacillus caldus SM-1
KEGG pathway acu00520
Organism: Acidithiobacillus caldus SM-1 (Prokaryotes > Bacteria > other Pseudomonadota > Acidithiobacillus)
Projected from a reference pathway through KEGG orthologs, so not all of it need apply to this organism.
Class: Metabolism > Glycan biosynthesis and metabolism

UDP-MurNAc biosynthesis, Fru-6P => UDP-MurNAc (module M00995, complete in this genome)
Step 1: D-Fructose 6-phosphate => D-Glucosamine 6-phosphate. L-Glutamine + D-Fructose 6-phosphate <=> L-Glutamate + D-Glucosamine 6-phosphate (R00768, EC 2.6.1.16). Catalysed by glutamine---fructose-6-phosphate transaminase (isomerizing): Atc_0036.
Step 2: D-Glucosamine 6-phosphate <=> alpha-D-Glucosamine 1-phosphate. alpha-D-Glucosamine 1-phosphate <=> D-Glucosamine 6-phosphate (R02060, EC 5.4.2.10). Catalysed by phosphoglucosamine mutase: Atc_2534.
Step 3: alpha-D-Glucosamine 1-phosphate => N-Acetyl-alpha-D-glucosamine 1-phosphate. Acetyl-CoA + alpha-D-Glucosamine 1-phosphate <=> CoA + N-Acetyl-alpha-D-glucosamine 1-phosphate (R05332, EC 2.3.1.157). Catalysed by bifunctional UDP-N-acetylglucosamine pyrophosphorylase / glucosamine-1-phosphate N-acetyltransferase: Atc_0035.
Step 4: N-Acetyl-alpha-D-glucosamine 1-phosphate => UDP-N-acetyl-alpha-D-glucosamine. UTP + N-Acetyl-alpha-D-glucosamine 1-phosphate <=> Diphosphate + UDP-N-acetyl-alpha-D-glucosamine (R00416, EC 2.7.7.23). Catalysed by bifunctional UDP-N-acetylglucosamine pyrophosphorylase / glucosamine-1-phosphate N-acetyltransferase: Atc_0035.
Step 5: UDP-N-acetyl-alpha-D-glucosamine => UDP-N-acetyl-3-(1-carboxyvinyl)-D-glucosamine. Phosphoenolpyruvate + UDP-N-acetyl-alpha-D-glucosamine <=> UDP-N-acetyl-3-(1-carboxyvinyl)-D-glucosamine + Orthophosphate (R00660, EC 2.5.1.7). Catalysed by UDP-N-acetylglucosamine 1-carboxyvinyltransferase: Atc_0357.
Step 6: UDP-N-acetyl-3-(1-carboxyvinyl)-D-glucosamine => UDP-N-acetylmuramate. UDP-N-acetylmuramate + NAD+ <=> UDP-N-acetyl-3-(1-carboxyvinyl)-D-glucosamine + NADH + H+ (R03191, EC 1.3.1.98). Catalysed by UDP-N-acetylmuramate dehydrogenase: Atc_2662. Alternatively: UDP-N-acetylmuramate + NADP+ <=> UDP-N-acetyl-3-(1-carboxyvinyl)-D-glucosamine + NADPH + H+ (R03192, EC 1.3.1.98). Catalysed by UDP-N-acetylmuramate dehydrogenase: Atc_2662.

UDP-Glc biosynthesis, Glc => UDP-Glc (module M00549, complete in this genome)
Step 1: alpha-D-Glucose => alpha-D-Glucose 6-phosphate. ATP + alpha-D-Glucose <=> ADP + alpha-D-Glucose 6-phosphate (R01786, EC 2.7.1.2). Catalysed by glucokinase: Atc_0527.
Step 2: alpha-D-Glucose 6-phosphate <=> D-Glucose 1-phosphate. D-Glucose 1-phosphate <=> alpha-D-Glucose 6-phosphate (R00959, EC 5.4.2.2). Catalysed by phosphoglucomutase: Atc_0564.
Step 3: D-Glucose 1-phosphate <=> UDP-glucose. UTP + D-Glucose 1-phosphate <=> Diphosphate + UDP-glucose (R00289, EC 2.7.7.9). Catalysed by UTP--glucose-1-phosphate uridylyltransferase: Atc_0392.

GDP-Man biosynthesis, Fru-6P => GDP-Man (module M01000, complete in this genome)
Step 1: D-Fructose 6-phosphate <=> D-Mannose 6-phosphate. D-Mannose 6-phosphate <=> D-Fructose 6-phosphate (R00772, EC 5.3.1.8). Catalysed by mannose-1-phosphate guanylyltransferase / mannose-6-phosphate isomerase: Atc_0206.
Step 2: D-Mannose 6-phosphate <=> D-Mannose 1-phosphate (R01818, EC 5.4.2.8). Catalysed by phosphomannomutase: Atc_0889.
Step 3: D-Mannose 1-phosphate <=> GDP-mannose. GTP + D-Mannose 1-phosphate <=> Diphosphate + GDP-mannose (R00885, EC 2.7.7.13). Catalysed by mannose-1-phosphate guanylyltransferase / mannose-6-phosphate isomerase: Atc_0206.

UDP-GlcA/GalA biosynthesis, UDP-Glc => UDP-GlcA => UDP-GalA (module M00999, complete in this genome)
Step 1: UDP-glucose => UDP-glucuronate. UDP-glucose + H2O + 2 NAD+ <=> UDP-glucuronate + 2 NADH + 2 H+ (R00286, EC 1.1.1.22). Catalysed by UDPglucose 6-dehydrogenase: Atc_2294.
Step 2: UDP-glucuronate <=> UDP-D-galacturonate (R01385, EC 5.1.3.6). Catalysed by UDP-glucuronate 4-epimerase: Atc_1646.

UDP-MurNAc biosynthesis, anhMurNAc => UDP-MurNAc (module M00996, partly present)
Step 1: 1,6-Anhydro-N-acetyl-beta-muramate => N-Acetylmuramic acid 6-phosphate. ATP + 1,6-Anhydro-N-acetyl-beta-muramate + H2O <=> ADP + N-Acetylmuramic acid 6-phosphate (R12755, EC 2.7.1.170). Catalysed by anhydro-N-acetylmuramic acid kinase: Atc_2857.
Step 2: N-Acetylmuramic acid 6-phosphate => N-Acetylmuramate. Reaction R11785. No gene is listed for this step.
Step 3: N-Acetylmuramate => N-Acetylmuramic acid alpha-1-phosphate. N-Acetylmuramate + ATP <=> N-Acetylmuramic acid alpha-1-phosphate + ADP (R11024, EC 2.7.1.221). Catalysed by N-acetylmuramate 1-kinase: Atc_0363.
Step 4: N-Acetylmuramic acid alpha-1-phosphate => UDP-N-acetylmuramate. N-Acetylmuramic acid alpha-1-phosphate + UTP <=> UDP-N-acetylmuramate + Diphosphate (R11025, EC 2.7.7.99). Catalysed by N-acetyl-alpha-D-muramate 1-phosphate uridylyltransferase: Atc_0364.

Further reactions
  UDP-glucose <=> UDP-alpha-D-galactose (R00291, EC 5.1.3.2). Catalysed by UDP-glucose 4-epimerase: Atc_0050, Atc_0670.
  N-Acetyl-D-glucosamine => N-Acetyl-alpha-D-glucosamine 1-phosphate. N-Acetyl-D-glucosamine + ATP <=> N-Acetyl-alpha-D-glucosamine 1-phosphate + ADP (R08968, EC 2.7.1.162, 2.7.1.-). Catalysed by N-acetylmuramate 1-kinase: Atc_0363.
  Chitobiose => N-Acetyl-D-glucosamine. Chitobiose + H2O <=> 2 N-Acetyl-D-glucosamine (R00022, EC 3.2.1.52). Catalysed by beta-N-acetylhexosaminidase: Atc_0242.
  alpha-D-Glucose 6-phosphate <=> beta-D-Fructose 6-phosphate (R02740, EC 5.3.1.9). Catalysed by glucose-6-phosphate isomerase: Atc_0449.
  alpha-D-Glucose 6-phosphate <=> D-Fructose 6-phosphate (R13199, EC 5.3.1.9). Catalysed by glucose-6-phosphate isomerase: Atc_0449.
  D-Glucose 1-phosphate <=> ADP-glucose. ATP + D-Glucose 1-phosphate <=> Diphosphate + ADP-glucose (R00948, EC 2.7.7.27). Catalysed by glucose-1-phosphate adenylyltransferase: Atc_0524.
  D-Glucose 1-phosphate => dTDP-glucose. dTTP + D-Glucose 1-phosphate <=> Diphosphate + dTDP-glucose (R02328, EC 2.7.7.24). Catalysed by glucose-1-phosphate thymidylyltransferase: Atc_0391.
  D-Mannose => D-Mannose 6-phosphate. Protein N(pi)-phospho-L-histidine + D-Mannose <=> Protein histidine + D-Mannose 6-phosphate (R02630, EC 2.7.1.191). Catalysed by mannose PTS system EIIA component: Atc_0377.
  D-Fructose => D-Fructose 6-phosphate. ATP + D-Fructose <=> ADP + D-Fructose 6-phosphate (R00760, EC 2.7.1.4). Catalysed by fructokinase: Atc_1729.

Modules complete in this genome
  UDP-Glc biosynthesis, Glc => UDP-Glc (M00549)
  UDP-GlcNAc biosynthesis, prokaryotes, Fru-6P => UDP-GlcNAc (M00909)
  UDP-MurNAc biosynthesis, Fru-6P => UDP-MurNAc (M00995)
  UDP-GlcA/GalA biosynthesis, UDP-Glc => UDP-GlcA => UDP-GalA (M00999)
  GDP-Man biosynthesis, Fru-6P => GDP-Man (M01000)
